Biotin metabolism - Pseudomonas aeruginosa PAO1-VE13
KEGG pathway paev00780
Organism: Pseudomonas aeruginosa PAO1-VE13 (Prokaryotes > Bacteria > other Gammaproteobacteria > Pseudomonas)
Genes are placed on KEGG's reference pathway by orthology. The organism may not use every step.
Class: Metabolism > Metabolism of cofactors and vitamins

Biotin (vitamin H or vitamin B7) is the essential cofactor of biotin-dependent carboxylases, such as pyruvate carboxylase and acetyl-CoA carboxylase. Mammals cannot synthesize biotin, while in bacteria, fungi, and plants it is synthesized from pimelate thioester through different pathways. In E. coli and many organisms, pimelate thioester is derived from malonyl-ACP. The pathway starts with the methylation to malonyl-ACP methyl ester, followed by the fatty acid chain elongation cycle to form pimeloyl-ACP methyl ester, which is then demethylated to form pimeloyl-ACP. Pimeloyl-ACP is converted to biotin through the final four steps in the biotin bicyclic ring assembly, which are conserved among biotin-producing organisms. In B. subtilis, biotin is derived from pimeloyl-ACP formed by oxidative cleavage of long-chain acyl-ACPs. Some bacteria synthesize biotin from pimeloyl-CoA derived from pimelate. Biotin is covalently attached to biotin-dependent carboxylase by biotin protein ligase, also known as holocarboxylase synthase in mammals, to form an active holocarboxylase. After degradation of the biotinylated carboxylase into biocytin, it is further degraded by biotinidase to release free biotin, which is recycled in holocarboxylase synthesis. Biotin is catabolized by beta-oxidation of the valeric acid side chain or oxidation of sulfur in the heterocyclic ring.

## Pimeloyl-ACP biosynthesis, BioC-BioH pathway, malonyl-ACP => pimeloyl-ACP (module M00572, complete in this genome)
1) Malonyl-[acyl-carrier protein] => Malonyl-[acp] methyl ester. S-Adenosyl-L-methionine + Malonyl-[acyl-carrier protein] <=> S-Adenosyl-L-homocysteine + Malonyl-[acp] methyl ester (R09543, EC 2.1.1.197). Catalysed by malonyl-CoA O-methyltransferase: N297_515.
2) Malonyl-[acp] methyl ester => 3-Ketoglutaryl-[acp] methyl ester. Malonyl-[acp] methyl ester + Malonyl-[acyl-carrier protein] <=> 3-Ketoglutaryl-[acp] methyl ester + CO2 + Acyl-carrier protein (R10115, EC 2.3.1.179, 2.3.1.41). Catalysed by 3-oxoacyl-[acyl-carrier-protein] synthase I: N297_104, N297_1654; 3-oxoacyl-[acyl-carrier-protein] synthase II: fabF (N297_1414), fabF (N297_3070).
3) 3-Ketoglutaryl-[acp] methyl ester => 3-Hydroxyglutaryl-[acp] methyl ester. 3-Ketoglutaryl-[acp] methyl ester + NADPH + H+ <=> 3-Hydroxyglutaryl-[acp] methyl ester + NADP+ (R10116, EC 1.1.1.100). Catalysed by 3-oxoacyl-[acyl-carrier protein] reductase: N297_1511, N297_187, fabG (N297_3072), N297_4219, N297_4534, N297_4952, N297_5712.
4) 3-Hydroxyglutaryl-[acp] methyl ester => Enoylglutaryl-[acp] methyl ester. 3-Hydroxyglutaryl-[acp] methyl ester <=> Enoylglutaryl-[acp] methyl ester + H2O (R10117, EC 4.2.1.59). Catalysed by 3-hydroxyacyl-[acyl-carrier-protein] dehydratase: fabZ (N297_3769).
5) Enoylglutaryl-[acp] methyl ester => Glutaryl-[acp] methyl ester. Enoylglutaryl-[acp] methyl ester + NADPH + H+ <=> Glutaryl-[acp] methyl ester + NADP+ (R10118, EC 1.3.1.10). Catalysed by enoyl-[acyl-carrier protein] reductase I: fabI (N297_1861).
6) Glutaryl-[acp] methyl ester => 3-Ketopimeloyl-[acp] methyl ester. Glutaryl-[acp] methyl ester + Malonyl-[acyl-carrier protein] <=> 3-Ketopimeloyl-[acp] methyl ester + CO2 + Acyl-carrier protein (R10119, EC 2.3.1.179, 2.3.1.41). Catalysed by 3-oxoacyl-[acyl-carrier-protein] synthase I: N297_104, N297_1654; 3-oxoacyl-[acyl-carrier-protein] synthase II: fabF.
7) 3-Ketopimeloyl-[acp] methyl ester => 3-Hydroxypimeloyl-[acp] methyl ester. 3-Ketopimeloyl-[acp] methyl ester + NADPH + H+ <=> 3-Hydroxypimeloyl-[acp] methyl ester + NADP+ (R10120, EC 1.1.1.100). Catalysed by 3-oxoacyl-[acyl-carrier protein] reductase: N297_1511, N297_187, fabG, N297_4219, N297_4534, N297_4952, N297_5712.
8) 3-Hydroxypimeloyl-[acp] methyl ester => Enoylpimeloyl-[acp] methyl ester. 3-Hydroxypimeloyl-[acp] methyl ester <=> Enoylpimeloyl-[acp] methyl ester + H2O (R10121, EC 4.2.1.59). Catalysed by 3-hydroxyacyl-[acyl-carrier-protein] dehydratase: fabZ.
9) Enoylpimeloyl-[acp] methyl ester => Pimeloyl-[acyl-carrier protein] methyl ester. Enoylpimeloyl-[acp] methyl ester + NADPH + H+ <=> Pimeloyl-[acyl-carrier protein] methyl ester + NADP+ (R10122, EC 1.3.1.10). Catalysed by enoyl-[acyl-carrier protein] reductase I: fabI.
10) Pimeloyl-[acyl-carrier protein] methyl ester => Pimeloyl-[acyl-carrier protein]. Pimeloyl-[acyl-carrier protein] methyl ester + H2O <=> Pimeloyl-[acyl-carrier protein] + Methanol (R09725, EC 3.1.1.85). Catalysed by pimeloyl-[acyl-carrier protein] methyl ester esterase: N297_514.

## Biotin biosynthesis, pimeloyl-ACP/CoA => biotin (module M00123, complete in this genome)
1) Pimeloyl-[acyl-carrier protein] => 8-Amino-7-oxononanoate. Pimeloyl-[acyl-carrier protein] + L-Alanine <=> 8-Amino-7-oxononanoate + Acyl-carrier protein + CO2 (R10124, EC 2.3.1.47). Catalysed by 8-amino-7-oxononanoate synthase: bioF (N297_513).
2) New starting compound: Pimeloyl-CoA => 8-Amino-7-oxononanoate. Pimeloyl-CoA + L-Alanine <=> 8-Amino-7-oxononanoate + CoA + CO2 (R03210, EC 2.3.1.47). Catalysed by 8-amino-7-oxononanoate synthase: bioF.
3) 8-Amino-7-oxononanoate => 7,8-Diaminononanoate. S-Adenosyl-L-methionine + 8-Amino-7-oxononanoate <=> S-Adenosyl-4-methylthio-2-oxobutanoate + 7,8-Diaminononanoate (R03231, EC 2.6.1.62). Catalysed by adenosylmethionine---8-amino-7-oxononanoate aminotransferase: bioA (N297_431).
4) 7,8-Diaminononanoate => Dethiobiotin. ATP + 7,8-Diaminononanoate + CO2 <=> ADP + Orthophosphate + Dethiobiotin (R03182, EC 6.3.3.3). Catalysed by dethiobiotin synthetase: bioD (N297_516).
5) Dethiobiotin => Biotin. Dethiobiotin + Sulfur donor + 2 S-Adenosyl-L-methionine + 2 e- + 2 H+ <=> Biotin + 2 L-Methionine + 2 5'-Deoxyadenosine (R01078, EC 2.8.1.6). Catalysed by biotin synthase: bioB (N297_512).

## Further reactions
- 8-Amino-7-(carboxyamino)nonanoate => Dethiobiotin. 8-Amino-7-(carboxyamino)nonanoate + ATP <=> Dethiobiotin + ADP + Orthophosphate (R12934, EC 6.3.3.3). Catalysed by dethiobiotin synthetase: bioD.
- Biotin => Biotinyl-5'-AMP. ATP + Biotin <=> Diphosphate + Biotinyl-5'-AMP (R01074, EC 6.3.4.15). Catalysed by BirA family transcriptional regulator, biotin operon repressor / biotin---[acetyl-CoA-carboxylase] ligase: N297_4416.
- Biotinyl-5'-AMP => Holo-[carboxylase]. Biotinyl-5'-AMP + Apo-[carboxylase] <=> AMP + Holo-[carboxylase] (R05145, EC 6.3.4.15). Catalysed by BirA family transcriptional regulator, biotin operon repressor / biotin---[acetyl-CoA-carboxylase] ligase: N297_4416.

## Modules complete in this genome
- Biotin biosynthesis, pimeloyl-ACP/CoA => biotin (M00123)
- Pimeloyl-ACP biosynthesis, BioC-BioH pathway, malonyl-ACP => pimeloyl-ACP (M00572)
